Starch and sucrose metabolism in Bacillus pseudofirmus OF4
Subsystem of AGORA 1.03 Bacillus pseudofirmus OF4, a genome-scale metabolic model of Bacillus pseudofirmus OF4. It holds 18 reactions and 12 genes.

1. Alpha-Amylase, Extracellular (Strch1 -> Strch2)
   8 H2O + starch, structure 1 (1,6-{7[1,4-Glc], 4[1,4-Glc]}) → 8 D-glucose + starch, structure 2 (1,6-{2[1,4-Glc], [1,4-Glc]})  (extracellular space)

2. Oligo-1, 6-Glucosidase (Strch2 ->Strch3), Extracellular
   H2O + starch, structure 2 (1,6-{2[1,4-Glc], [1,4-Glc]}) → D-glucose + Maltose  (extracellular space)

3. Maltodextrin glucosidase (dextrin)
   Dextrin + 5 H2O → 6 D-glucose  (cytosol)
   Genes: g.1270.peg.3094 or g.1270.peg.4193

4. beta-fructofuranosidase, EC 3.2.1.26
   H2O + Sucrose 6-phosphate → D-Fructose + D-Glucose 6-phosphate  (cytosol)
   Genes: g.1270.peg.79

5. glycogen synthase (ADPGlc), EC 2.4.1.21
   ADP alpha-D-glucoside(2-) → ADP + Glycogen + H+  (cytosol)
   Genes: g.1270.peg.1575

6. glycogen phosphorylase
   Glycogen + phosphate → D-Glucose 1-phosphate  (cytosol)
   Genes: g.1270.peg.1891

7. 3 phospho D glyceroyl phosphate alpha D glucose 1 phosphate 6 phosphotransferase
   3-Phospho-D-glyceroyl phosphate + D-Glucose 1-phosphate ⇌ 3-Phospho-D-glycerate + Alpha-D-Glucose 1,6-bisphosphate  (cytosol)
   Genes: g.1270.peg.3887

8. Isomaltose 6-alpha-D-glucanohydrolase
   H2O + Isomaltose, Brachiose → 2 D-glucose  (cytosol)
   Genes: g.1270.peg.3094 or g.1270.peg.4193

9. maltose-6-phosphate hydrolase
   H2O + Maltose 6-phosphate → D-Glucose 6-phosphate + D-glucose  (cytosol)
   Genes: g.1270.peg.1444

10. Maltodextrin glucosidase (maltoheptaose), EC 3.2.1.20
   H2O + maltoheptaose → D-glucose + Maltohexaose  (cytosol)
   Genes: g.1270.peg.4193 or g.1270.peg.3094

11. Maltodextrin glucosidase (maltohexaose), EC 3.2.1.20
   H2O + Maltohexaose → D-glucose + maltopentaose  (cytosol)
   Genes: g.1270.peg.4193 or g.1270.peg.3094

12. Maltodextrin glucosidase (maltopentaose), EC 3.2.1.20, 3.2.1.74
   H2O + maltopentaose → D-glucose + Maltotetraose  (cytosol)
   Genes: g.1270.peg.4193 or g.1270.peg.3094

13. Maltodextrin glucosidase (maltotetraose)
   H2O + Maltotetraose → D-glucose + maltotriose  (cytosol)
   Genes: g.1270.peg.3094 or g.1270.peg.4193

14. Maltodextrin Glucosidase (Maltotriose), EC 3.2.1.20
   H2O + maltotriose → D-glucose + Maltose  (cytosol)
   Genes: g.1270.peg.4193 or g.1270.peg.3094

15. Alpha-Glucosidase, EC 3.2.1.20
   H2O + Maltose → 2 D-glucose  (cytosol)
   Genes: (g.1270.peg.4193 or g.1270.peg.3094) or g.1270.peg.691

16. maltose O-acetyltransferase, EC 2.3.1.79
   Acetyl-CoA + Maltose ⇌ Acetyl-maltose + CoA  (cytosol)
   Genes: g.1270.peg.2625 or g.1270.peg.2321

17. maltose trehalose isomerase, EC 5.4.99.16
   Trehalose ⇌ Maltose  (cytosol)
   Genes: g.1270.peg.593

18. trehalose-6-phosphate hydrolase, EC 3.2.1.122, 3.2.1.93
   H2O + alpha,alpha-Trehalose 6-phosphate → D-Glucose 6-phosphate + D-glucose  (cytosol)
   Genes: g.1270.peg.1872

Genes: g.1270.peg.3094, g.1270.peg.4193, g.1270.peg.79, g.1270.peg.3887, g.1270.peg.1891, g.1270.peg.1575, g.1270.peg.691, g.1270.peg.1444, g.1270.peg.2625, g.1270.peg.2321, g.1270.peg.593, g.1270.peg.1872